Organism: Bos taurus
Category: Metabolic

Summary
A triglyceride (TG, triacylglycerol, TAG, or triacylglyceride) is an ester derived from glycerol and three fatty acids. Triglycerides are the main constituents of body fat in humans and other animals, as well as vegetable fat. They are also present in the blood to enable the bidirectional transference of adipose fat and blood glucose from the liver, and are a major component of human skin oils (Wikipedia). De novo biosynthesis of triglycerides is also known as the phosphatidic acid pathway, and it is mainly associated with the liver and adipose tissue. All membrane-localized enzymes are coloured dark green in the image. First, dihydroxyacetone phosphate (or glycerone phosphate) from glycolysis is used by the cytosolic enzyme glycerol-3-phosphate dehydrogenase [NAD(+)] to synthesize sn-glycerol 3-phosphate. Second, the mitochondrial outer membrane enzyme glycerol-3-phosphate acyltransferase esterifies an acyl-group to the sn-1 position of sn-glycerol 3-phosphate to form 1-acyl-sn-glycerol 3-phosphate (lysophosphatidic acid or LPA). The next three steps are localized to the endoplasmic reticulum membrane. The enzyme 1-acyl-sn-glycerol-3-phosphate acyltransferase converts LPA into phosphatidic acid (1,2-diacyl-sn-glycerol 3-phosphate) by esterifying an acyl-group to the sn-2 position of the glycerol backbone. Next, magnesium-dependent phosphatidate phosphatase catalyzes the conversion of phosphatidic acid into diacylglycerol. Last, the enzyme diacylglycerol O-acyltransferase synthesizes triacylglycerol from diacylglycerol and a fatty acyl-CoA.

Proteins
Glycerol-3-phosphate dehydrogenase [NAD(+)], cytoplasmic (GPD1, Q5EA88); Dihydroxyacetone phosphate acyltransferase (GNPAT, A4IF87); Lipin 1 (LPIN1, E1BPE8); Diacylglycerol O-acyltransferase 1 (DGAT1, Q8MK44); 1-acyl-sn-glycerol-3-phosphate acyltransferase alpha (AGPAT1, Q95JH2)

Metabolites
Coenzyme A; DG(14:1(9Z)/16:1(9Z)/0:0); Dihydroxyacetone phosphate; Eicosapentaenoyl-CoA; Glycerol 3-phosphate; Hydrogen Ion; LPA(14:1(9Z)/0:0); Myristoleoyl-CoA; NAD; NADH; PA(14:1(9Z)/16:1(9Z)); Palmitoleyl-CoA; Phosphate; TG(14:1(9Z)/16:1(9Z)/20:5(5Z,8Z,11Z,14Z,17Z)); Water

Reactions
1. NADH + Dihydroxyacetone phosphate + Hydrogen Ion => NAD + Glycerol 3-phosphate; catalysed by Glycerol-3-phosphate dehydrogenase [NAD(+)], cytoplasmic (GPD1)
2. Myristoleoyl-CoA + Glycerol 3-phosphate => Coenzyme A + LPA(14:1(9Z)/0:0); catalysed by Dihydroxyacetone phosphate acyltransferase (GNPAT)
3. Transport: LPA(14:1(9Z)/0:0) [Mitochondrial Outer Membrane] => LPA(14:1(9Z)/0:0) [Endoplasmic Reticulum Membrane]
4. LPA(14:1(9Z)/0:0) + Palmitoleyl-CoA => Coenzyme A + PA(14:1(9Z)/16:1(9Z)); catalysed by 1-acyl-sn-glycerol-3-phosphate acyltransferase alpha (AGPAT1)
5. PA(14:1(9Z)/16:1(9Z)) + Water => Phosphate + DG(14:1(9Z)/16:1(9Z)/0:0); catalysed by Lipin 1 (LPIN1)
6. Eicosapentaenoyl-CoA + DG(14:1(9Z)/16:1(9Z)/0:0) => Coenzyme A + TG(14:1(9Z)/16:1(9Z)/20:5(5Z,8Z,11Z,14Z,17Z)); catalysed by Diacylglycerol O-acyltransferase 1 (DGAT1)

Linked pathways
Glycolysis via Dihydroxyacetone phosphate

Pathway: De Novo Triacylglycerol Biosynthesis TG(14:1(9Z)/16:1(9Z)/20:5(5Z,8Z,11Z,14Z,17Z)) (SMP0073183, PW074199)